De Novo Triacylglycerol Biosynthesis TG(8:0/i-15:0/22:0) (SMP0037615, PW038518)

Organism: Homo sapiens
Category: Metabolic

Summary:
A triglyceride (TG, triacylglycerol, TAG, or triacylglyceride) is an ester derived from glycerol and three fatty acids. Triglycerides are the main constituents of body fat in humans and other animals, as well as vegetable fat. They are also present in the blood to enable the bidirectional transference of adipose fat and blood glucose from the liver, and are a major component of human skin oils. (Wikipedia) De novo biosynthesis of triglycerides is also known as the phosphatidic acid pathway, and it is mainly associated with the liver and adipose tissue. All membrane-localized enzymes are coloured dark green in the image. First, dihydroxyacetone phosphate (or glycerone phosphate) from glycolysis is used by the cytosolic enzyme glycerol-3-phosphate dehydrogenase [NAD(+)] to synthesize sn-glycerol 3-phosphate. Second, the mitochondrial outer membrane enzyme glycerol-3-phosphate acyltransferase esterifies an acyl-group to the sn-1 position of sn-glycerol 3-phosphate to form 1-acyl-sn-glycerol 3-phosphate (lysophosphatidic acid or LPA). The next three steps are localized to the endoplasmic reticulum membrane. The enzyme 1-acyl-sn-glycerol-3-phosphate acyltransferase converts LPA into phosphatidic acid (1,2-diacyl-sn-glycerol 3-phosphate) by esterifying an acyl-group to the sn-2 position of the glycerol backbone. Next, magnesium-dependent phosphatidate phosphatase catalyzes the conversion of phosphatidic acid into diacylglycerol. Last, the enzyme diacylglycerol O-acyltransferase synthesizes triacylglycerol from diacylglycerol and a fatty acyl-CoA.

Proteins:
Glycerol-3-phosphate acyltransferase 1, mitochondrial (GPAM, Q9HCL2); Glycerol-3-phosphate dehydrogenase [NAD(+)], cytoplasmic (GPD1, P21695); 1-acyl-sn-glycerol-3-phosphate acyltransferase alpha (AGPAT1, Q99943); Diacylglycerol O-acyltransferase 1 (DGAT1, O75907); Phosphatidate phosphatase LPIN1 (LPIN1, Q14693)

Metabolites:
Coenzyme A; DG(8:0/i-15:0/0:0); Dihydroxyacetone phosphate; Docosanoyl-CoA; Glycerol 3-phosphate; Hydrogen Ion; Isopentadecanoyl-CoA; LPA(8:0/0:0); NAD; NADH; Octanoyl-CoA; PA(8:0/i-15:0); Phosphate; TG(8:0/i-15:0/22:0); Water

Reactions and transport:
1. NADH + Dihydroxyacetone phosphate + Hydrogen Ion => NAD + Glycerol 3-phosphate; catalysed by Glycerol-3-phosphate dehydrogenase [NAD(+)], cytoplasmic (GPD1)
2. Octanoyl-CoA + Glycerol 3-phosphate => Coenzyme A + LPA(8:0/0:0); catalysed by Glycerol-3-phosphate acyltransferase 1, mitochondrial (GPAM)
3. LPA(8:0/0:0) + Isopentadecanoyl-CoA => Coenzyme A + PA(8:0/i-15:0); catalysed by 1-acyl-sn-glycerol-3-phosphate acyltransferase alpha (AGPAT1)
4. Water + PA(8:0/i-15:0) => DG(8:0/i-15:0/0:0) + Phosphate; catalysed by Phosphatidate phosphatase LPIN1 (LPIN1)
5. DG(8:0/i-15:0/0:0) + Docosanoyl-CoA => Coenzyme A + TG(8:0/i-15:0/22:0); catalysed by Diacylglycerol O-acyltransferase 1 (DGAT1)

Linked pathways:
Glycolysis via Dihydroxyacetone phosphate

References:
PMID 18238778, PMID 21873652, PMID 16214399, PMID 8944226, PMID 24549054, PMID 7772607, PMID 14702039, PMID 17974005